One subsystem of AGORA2 Enterococcus faecium HM1074, a genome-scale metabolic model of Enterococcus faecium HM1074, version 2.01: 18 reactions and 3 genes.

- L-alanyl-L-aspartate + H2O <=> L-alanine + L-aspartate in the cytosol. Hydrolysis of L-alanyl-L-aspartate (EC 3.4.11.23), encoded by SIE_RS06575 or SIE_RS06810 or SIE_RS10065.
- L-alanyl-L-glutamine + H2O <=> L-alanine + L-glutamine in the cytosol. Hydrolysis of L-alanyl-L-glutamine (EC 3.4.11.23), encoded by SIE_RS06575 or SIE_RS06810 or SIE_RS10065.
- L-alanyl-L-glutamate + H2O <=> L-alanine + L-glutamate in the cytosol. Hydrolysis of L-alanyl-L-glutamate (EC 3.4.11.23), encoded by SIE_RS06575 or SIE_RS06810 or SIE_RS10065.
- L-alanylglycine + H2O <=> L-alanine + Glycine in the cytosol. Hydrolysis of L-alanylglycine (EC 3.4.11.23), encoded by SIE_RS06575 or SIE_RS06810 or SIE_RS10065.
- L-alanyl-L-histidine + H2O <=> L-alanine + L-histidine in the cytosol. Hydrolysis of L-alanyl-L-histidine (EC 3.4.11.23), encoded by SIE_RS06575 or SIE_RS06810 or SIE_RS10065.
- L-alanyl-L-leucine + H2O <=> L-alanine + L-leucine in the cytosol. Hydrolysis of L-alanyl-L-leucine (EC 3.4.11.23), encoded by SIE_RS06575 or SIE_RS06810 or SIE_RS10065.
- L-alanyl-L-threonine + H2O <=> L-alanine + L-threonine in the cytosol. Hydrolysis of L-alanyl-L-threonine (EC 3.4.11.23), encoded by SIE_RS06575 or SIE_RS06810 or SIE_RS10065.
- H2O + L-methionyl-L-alanine <=> L-alanine + L-methionine in the cytosol. Hydrolysis of L-methionyl-L-alanine (EC 3.4.11.23), encoded by SIE_RS06575 or SIE_RS06810 or SIE_RS10065.
- Glycyl-L-methionine + H2O <=> Glycine + L-methionine in the cytosol. Hydrolysis of Glycyl-L-methionine (EC 3.4.11.23), encoded by SIE_RS06575 or SIE_RS06810 or SIE_RS10065.
- Glycyl-L-asparagine + H2O <=> L-asparagine + Glycine in the cytosol. Hydrolysis of Glycyl-L-asparagine (EC 3.4.11.23), encoded by SIE_RS06575 or SIE_RS06810 or SIE_RS10065.
- Glycyl-L-aspartate + H2O <=> L-aspartate + Glycine in the cytosol. Hydrolysis of Glycyl-L-aspartate (EC 3.4.11.23), encoded by SIE_RS06575 or SIE_RS06810 or SIE_RS10065.
- Glycyl-L-glutamine + H2O <=> L-glutamine + Glycine in the cytosol. Hydrolysis of Glycyl-L-glutamine (EC 3.4.11.23), encoded by SIE_RS06575 or SIE_RS06810 or SIE_RS10065.
- Glycyl-L-glutamate + H2O <=> L-glutamate + Glycine in the cytosol. Hydrolysis of Glycyl-L-glutamate (EC 3.4.11.23), encoded by SIE_RS06575 or SIE_RS06810 or SIE_RS10065.
- Glycylleucine + H2O <=> Glycine + L-leucine in the cytosol. Hydrolysis of Glycylleucine (EC 3.4.11.2), encoded by SIE_RS06575 or SIE_RS06810 or SIE_RS10065.
- Glycylphenylalanine + H2O <=> Glycine + L-phenylalanine in the cytosol. Hydrolysis of Glycylphenylalanine (EC 3.4.11.2), encoded by SIE_RS06575 or SIE_RS06810 or SIE_RS10065.
- Glycylproline + H2O <=> Glycine + L-proline in the cytosol. Hydrolysis of Prolylglycine (EC 3.4.13.18), encoded by SIE_RS06575 or SIE_RS06810 or SIE_RS10065.
- Glycyl-L-tyrosine + H2O <=> Glycine + L-tyrosine in the cytosol. Hydrolysis of Glycyl-L-tyrosine (EC 3.4.11.23), encoded by SIE_RS06575 or SIE_RS06810 or SIE_RS10065.
- Gly-Cys + H2O => L-cysteine + Glycine in the cytosol. Gly-Cys aminopeptidase, encoded by SIE_RS06575 or SIE_RS06810 or SIE_RS10065.

Genes: SIE_RS06575, SIE_RS06810, SIE_RS10065

Subsystem: Peptide metabolism